Pancreatic triacylglycerol lipase (gene PNLIP, UniProt P16233, HMDBP00221, locus 10q26.1); also called PL, Pancreatic lipase, PTL (part 3 of 28)

Organism: Homo sapiens

Associated metabolites
TG(14:0/22:0/22:5(7Z,10Z,13Z,16Z,19Z)); TG(14:0/22:0/22:6(4Z,7Z,10Z,13Z,16Z,19Z)); TG(14:0/22:0/O-18:0); TG(14:0/24:0/14:0); TG(14:0/24:0/15:0); TG(14:0/24:0/16:0); TG(14:0/24:0/18:0); TG(14:0/24:0/20:0); TG(14:0/24:0/22:0); TG(14:0/24:0/24:0); TG(14:0/24:0/14:1(9Z)); TG(14:0/24:0/16:1(9Z)); TG(14:0/24:0/18:1(11Z)); TG(14:0/24:0/18:1(9Z)); TG(14:0/24:0/20:1(11Z)); TG(14:0/24:0/20:3(5Z,8Z,11Z)); TG(14:0/24:0/22:1(13Z)); TG(14:0/24:0/24:1(15Z)); TG(14:0/24:0/18:2(9Z,12Z)); TG(14:0/24:0/18:3(6Z,9Z,12Z)); TG(14:0/24:0/20:2n6); TG(14:0/24:0/20:3n6); TG(14:0/24:0/20:4(5Z,8Z,11Z,14Z)); TG(14:0/24:0/22:2(13Z,16Z)); TG(14:0/24:0/22:4(7Z,10Z,13Z,16Z)); TG(14:0/24:0/22:5(4Z,7Z,10Z,13Z,16Z)); TG(14:0/24:0/18:3(9Z,12Z,15Z)); TG(14:0/24:0/18:4(6Z,9Z,12Z,15Z)); TG(14:0/24:0/20:4(8Z,11Z,14Z,17Z)); TG(14:0/24:0/20:5(5Z,8Z,11Z,14Z,17Z)); TG(14:0/24:0/22:5(7Z,10Z,13Z,16Z,19Z)); TG(14:0/24:0/22:6(4Z,7Z,10Z,13Z,16Z,19Z)); TG(14:0/24:0/O-18:0); TG(14:0/14:1(9Z)/14:0); TG(14:0/14:1(9Z)/15:0); TG(14:0/14:1(9Z)/16:0); TG(14:0/14:1(9Z)/18:0); TG(14:0/14:1(9Z)/20:0); TG(14:0/14:1(9Z)/22:0); TG(14:0/14:1(9Z)/24:0); TG(14:0/14:1(9Z)/14:1(9Z)); TG(14:0/14:1(9Z)/16:1(9Z)); TG(14:0/14:1(9Z)/18:1(11Z)); TG(14:0/14:1(9Z)/18:1(9Z)); TG(14:0/14:1(9Z)/20:1(11Z)); TG(14:0/14:1(9Z)/20:3(5Z,8Z,11Z)); TG(14:0/14:1(9Z)/22:1(13Z)); TG(14:0/14:1(9Z)/24:1(15Z)); TG(14:0/14:1(9Z)/18:2(9Z,12Z)); TG(14:0/14:1(9Z)/18:3(6Z,9Z,12Z)); TG(14:0/14:1(9Z)/20:2n6); TG(14:0/14:1(9Z)/20:3n6); TG(14:0/14:1(9Z)/20:4(5Z,8Z,11Z,14Z)); TG(14:0/14:1(9Z)/22:2(13Z,16Z)); TG(14:0/14:1(9Z)/22:4(7Z,10Z,13Z,16Z)); TG(14:0/14:1(9Z)/22:5(4Z,7Z,10Z,13Z,16Z)); TG(14:0/14:1(9Z)/18:3(9Z,12Z,15Z)); TG(14:0/14:1(9Z)/18:4(6Z,9Z,12Z,15Z)); TG(14:0/14:1(9Z)/20:4(8Z,11Z,14Z,17Z)); TG(14:0/14:1(9Z)/20:5(5Z,8Z,11Z,14Z,17Z)); TG(14:0/14:1(9Z)/22:5(7Z,10Z,13Z,16Z,19Z)); TG(14:0/14:1(9Z)/22:6(4Z,7Z,10Z,13Z,16Z,19Z)); TG(14:0/14:1(9Z)/O-18:0); TG(14:0/16:1(9Z)/14:0); TG(14:0/16:1(9Z)/15:0); TG(14:0/16:1(9Z)/16:0); TG(14:0/16:1(9Z)/18:0); TG(14:0/16:1(9Z)/20:0); TG(14:0/16:1(9Z)/22:0); TG(14:0/16:1(9Z)/24:0); TG(14:0/16:1(9Z)/14:1(9Z)); TG(14:0/16:1(9Z)/16:1(9Z)); TG(14:0/16:1(9Z)/18:1(11Z)); TG(14:0/16:1(9Z)/18:1(9Z)); TG(14:0/16:1(9Z)/20:1(11Z)); TG(14:0/16:1(9Z)/20:3(5Z,8Z,11Z)); TG(14:0/16:1(9Z)/22:1(13Z)); TG(14:0/16:1(9Z)/24:1(15Z)); TG(14:0/16:1(9Z)/18:2(9Z,12Z)); TG(14:0/16:1(9Z)/18:3(6Z,9Z,12Z)); TG(14:0/16:1(9Z)/20:2n6); TG(14:0/16:1(9Z)/20:3n6); TG(14:0/16:1(9Z)/20:4(5Z,8Z,11Z,14Z)); TG(14:0/16:1(9Z)/22:2(13Z,16Z)); TG(14:0/16:1(9Z)/22:4(7Z,10Z,13Z,16Z)); TG(14:0/16:1(9Z)/22:5(4Z,7Z,10Z,13Z,16Z)); TG(14:0/16:1(9Z)/18:3(9Z,12Z,15Z)); TG(14:0/16:1(9Z)/18:4(6Z,9Z,12Z,15Z)); TG(14:0/16:1(9Z)/20:4(8Z,11Z,14Z,17Z)); TG(14:0/16:1(9Z)/20:5(5Z,8Z,11Z,14Z,17Z)); TG(14:0/16:1(9Z)/22:5(7Z,10Z,13Z,16Z,19Z)); TG(14:0/16:1(9Z)/22:6(4Z,7Z,10Z,13Z,16Z,19Z)); TG(14:0/16:1(9Z)/O-18:0); TG(14:0/18:1(11Z)/14:0); TG(14:0/18:1(11Z)/15:0); TG(14:0/18:1(11Z)/16:0); TG(14:0/18:1(11Z)/18:0); TG(14:0/18:1(11Z)/20:0); TG(14:0/18:1(11Z)/22:0); TG(14:0/18:1(11Z)/24:0); TG(14:0/18:1(11Z)/14:1(9Z)); TG(14:0/18:1(11Z)/16:1(9Z)); TG(14:0/18:1(11Z)/18:1(11Z)); TG(14:0/18:1(11Z)/18:1(9Z)); TG(14:0/18:1(11Z)/20:1(11Z)); TG(14:0/18:1(11Z)/20:3(5Z,8Z,11Z)); TG(14:0/18:1(11Z)/22:1(13Z)); TG(14:0/18:1(11Z)/24:1(15Z)); TG(14:0/18:1(11Z)/18:2(9Z,12Z)); TG(14:0/18:1(11Z)/18:3(6Z,9Z,12Z)); TG(14:0/18:1(11Z)/20:2n6); TG(14:0/18:1(11Z)/20:3n6); TG(14:0/18:1(11Z)/20:4(5Z,8Z,11Z,14Z)); TG(14:0/18:1(11Z)/22:2(13Z,16Z)); TG(14:0/18:1(11Z)/22:4(7Z,10Z,13Z,16Z)); TG(14:0/18:1(11Z)/22:5(4Z,7Z,10Z,13Z,16Z)); TG(14:0/18:1(11Z)/18:3(9Z,12Z,15Z)); TG(14:0/18:1(11Z)/18:4(6Z,9Z,12Z,15Z)); TG(14:0/18:1(11Z)/20:4(8Z,11Z,14Z,17Z)); TG(14:0/18:1(11Z)/20:5(5Z,8Z,11Z,14Z,17Z)); TG(14:0/18:1(11Z)/22:5(7Z,10Z,13Z,16Z,19Z)); TG(14:0/18:1(11Z)/22:6(4Z,7Z,10Z,13Z,16Z,19Z)); TG(14:0/18:1(11Z)/O-18:0); TG(14:0/18:1(9Z)/14:0); TG(14:0/18:1(9Z)/15:0); TG(14:0/18:1(9Z)/16:0); TG(14:0/18:1(9Z)/18:0); TG(14:0/18:1(9Z)/20:0); TG(14:0/18:1(9Z)/22:0); TG(14:0/18:1(9Z)/24:0); TG(14:0/18:1(9Z)/14:1(9Z)); TG(14:0/18:1(9Z)/16:1(9Z)); TG(14:0/18:1(9Z)/18:1(11Z)); TG(14:0/18:1(9Z)/18:1(9Z)); TG(14:0/18:1(9Z)/20:1(11Z)); TG(14:0/18:1(9Z)/20:3(5Z,8Z,11Z)); TG(14:0/18:1(9Z)/22:1(13Z)); TG(14:0/18:1(9Z)/24:1(15Z)); TG(14:0/18:1(9Z)/18:2(9Z,12Z)); TG(14:0/18:1(9Z)/18:3(6Z,9Z,12Z)); TG(14:0/18:1(9Z)/20:2n6); TG(14:0/18:1(9Z)/20:3n6); TG(14:0/18:1(9Z)/20:4(5Z,8Z,11Z,14Z)); TG(14:0/18:1(9Z)/22:2(13Z,16Z)); TG(14:0/18:1(9Z)/22:4(7Z,10Z,13Z,16Z)); TG(14:0/18:1(9Z)/22:5(4Z,7Z,10Z,13Z,16Z)); TG(14:0/18:1(9Z)/18:3(9Z,12Z,15Z)); TG(14:0/18:1(9Z)/18:4(6Z,9Z,12Z,15Z)); TG(14:0/18:1(9Z)/20:4(8Z,11Z,14Z,17Z)); TG(14:0/18:1(9Z)/20:5(5Z,8Z,11Z,14Z,17Z)); TG(14:0/18:1(9Z)/22:5(7Z,10Z,13Z,16Z,19Z)); TG(14:0/18:1(9Z)/22:6(4Z,7Z,10Z,13Z,16Z,19Z)); TG(14:0/18:1(9Z)/O-18:0); TG(14:0/20:1(11Z)/14:0); TG(14:0/20:1(11Z)/15:0); TG(14:0/20:1(11Z)/16:0); TG(14:0/20:1(11Z)/18:0); TG(14:0/20:1(11Z)/20:0); TG(14:0/20:1(11Z)/22:0); TG(14:0/20:1(11Z)/24:0); TG(14:0/20:1(11Z)/14:1(9Z)); TG(14:0/20:1(11Z)/16:1(9Z)); TG(14:0/20:1(11Z)/18:1(11Z)); TG(14:0/20:1(11Z)/18:1(9Z)); TG(14:0/20:1(11Z)/20:1(11Z)); TG(14:0/20:1(11Z)/20:3(5Z,8Z,11Z)); TG(14:0/20:1(11Z)/22:1(13Z)); TG(14:0/20:1(11Z)/24:1(15Z)); TG(14:0/20:1(11Z)/18:2(9Z,12Z)); TG(14:0/20:1(11Z)/18:3(6Z,9Z,12Z)); TG(14:0/20:1(11Z)/20:2n6); TG(14:0/20:1(11Z)/20:3n6); TG(14:0/20:1(11Z)/20:4(5Z,8Z,11Z,14Z)); TG(14:0/20:1(11Z)/22:2(13Z,16Z)); TG(14:0/20:1(11Z)/22:4(7Z,10Z,13Z,16Z)); TG(14:0/20:1(11Z)/22:5(4Z,7Z,10Z,13Z,16Z)); TG(14:0/20:1(11Z)/18:3(9Z,12Z,15Z)); TG(14:0/20:1(11Z)/18:4(6Z,9Z,12Z,15Z)); TG(14:0/20:1(11Z)/20:4(8Z,11Z,14Z,17Z)); TG(14:0/20:1(11Z)/20:5(5Z,8Z,11Z,14Z,17Z)); TG(14:0/20:1(11Z)/22:5(7Z,10Z,13Z,16Z,19Z)); TG(14:0/20:1(11Z)/22:6(4Z,7Z,10Z,13Z,16Z,19Z)); TG(14:0/20:1(11Z)/O-18:0); TG(14:0/20:3(5Z,8Z,11Z)/14:0); TG(14:0/20:3(5Z,8Z,11Z)/15:0); TG(14:0/20:3(5Z,8Z,11Z)/16:0); TG(14:0/20:3(5Z,8Z,11Z)/18:0); TG(14:0/20:3(5Z,8Z,11Z)/20:0); TG(14:0/20:3(5Z,8Z,11Z)/22:0); TG(14:0/20:3(5Z,8Z,11Z)/24:0); TG(14:0/20:3(5Z,8Z,11Z)/14:1(9Z)); TG(14:0/20:3(5Z,8Z,11Z)/16:1(9Z)); TG(14:0/20:3(5Z,8Z,11Z)/18:1(11Z)); TG(14:0/20:3(5Z,8Z,11Z)/18:1(9Z)); TG(14:0/20:3(5Z,8Z,11Z)/20:1(11Z)); TG(14:0/20:3(5Z,8Z,11Z)/20:3(5Z,8Z,11Z)); TG(14:0/20:3(5Z,8Z,11Z)/22:1(13Z)); TG(14:0/20:3(5Z,8Z,11Z)/24:1(15Z)); TG(14:0/20:3(5Z,8Z,11Z)/18:2(9Z,12Z)); TG(14:0/20:3(5Z,8Z,11Z)/18:3(6Z,9Z,12Z)); TG(14:0/20:3(5Z,8Z,11Z)/20:2n6); TG(14:0/20:3(5Z,8Z,11Z)/20:3n6); TG(14:0/20:3(5Z,8Z,11Z)/20:4(5Z,8Z,11Z,14Z)); TG(14:0/20:3(5Z,8Z,11Z)/22:2(13Z,16Z)); TG(14:0/20:3(5Z,8Z,11Z)/22:4(7Z,10Z,13Z,16Z)); TG(14:0/20:3(5Z,8Z,11Z)/22:5(4Z,7Z,10Z,13Z,16Z)); TG(14:0/20:3(5Z,8Z,11Z)/18:3(9Z,12Z,15Z)); TG(14:0/20:3(5Z,8Z,11Z)/18:4(6Z,9Z,12Z,15Z)); TG(14:0/20:3(5Z,8Z,11Z)/20:4(8Z,11Z,14Z,17Z)); TG(14:0/20:3(5Z,8Z,11Z)/20:5(5Z,8Z,11Z,14Z,17Z)); TG(14:0/20:3(5Z,8Z,11Z)/22:5(7Z,10Z,13Z,16Z,19Z)); TG(14:0/20:3(5Z,8Z,11Z)/22:6(4Z,7Z,10Z,13Z,16Z,19Z)); TG(14:0/20:3(5Z,8Z,11Z)/O-18:0); TG(14:0/22:1(13Z)/14:0); TG(14:0/22:1(13Z)/15:0); TG(14:0/22:1(13Z)/16:0); TG(14:0/22:1(13Z)/18:0); TG(14:0/22:1(13Z)/20:0); TG(14:0/22:1(13Z)/22:0); TG(14:0/22:1(13Z)/24:0); TG(14:0/22:1(13Z)/14:1(9Z)); TG(14:0/22:1(13Z)/16:1(9Z)); TG(14:0/22:1(13Z)/18:1(11Z)); TG(14:0/22:1(13Z)/18:1(9Z)); TG(14:0/22:1(13Z)/20:1(11Z)); TG(14:0/22:1(13Z)/20:3(5Z,8Z,11Z)); TG(14:0/22:1(13Z)/22:1(13Z)); TG(14:0/22:1(13Z)/24:1(15Z)); TG(14:0/22:1(13Z)/18:2(9Z,12Z)); TG(14:0/22:1(13Z)/18:3(6Z,9Z,12Z)); TG(14:0/22:1(13Z)/20:2n6); TG(14:0/22:1(13Z)/20:3n6); TG(14:0/22:1(13Z)/20:4(5Z,8Z,11Z,14Z)); TG(14:0/22:1(13Z)/22:2(13Z,16Z)); TG(14:0/22:1(13Z)/22:4(7Z,10Z,13Z,16Z)); TG(14:0/22:1(13Z)/22:5(4Z,7Z,10Z,13Z,16Z)); TG(14:0/22:1(13Z)/18:3(9Z,12Z,15Z)); TG(14:0/22:1(13Z)/18:4(6Z,9Z,12Z,15Z)); TG(14:0/22:1(13Z)/20:4(8Z,11Z,14Z,17Z)); TG(14:0/22:1(13Z)/20:5(5Z,8Z,11Z,14Z,17Z)); TG(14:0/22:1(13Z)/22:5(7Z,10Z,13Z,16Z,19Z)); TG(14:0/22:1(13Z)/22:6(4Z,7Z,10Z,13Z,16Z,19Z)); TG(14:0/22:1(13Z)/O-18:0); TG(14:0/24:1(15Z)/14:0); TG(14:0/24:1(15Z)/15:0); TG(14:0/24:1(15Z)/16:0); TG(14:0/24:1(15Z)/18:0); TG(14:0/24:1(15Z)/20:0); TG(14:0/24:1(15Z)/22:0); TG(14:0/24:1(15Z)/24:0); TG(14:0/24:1(15Z)/14:1(9Z)); TG(14:0/24:1(15Z)/16:1(9Z)); TG(14:0/24:1(15Z)/18:1(11Z)); TG(14:0/24:1(15Z)/18:1(9Z)); TG(14:0/24:1(15Z)/20:1(11Z)); TG(14:0/24:1(15Z)/20:3(5Z,8Z,11Z)); TG(14:0/24:1(15Z)/22:1(13Z)); TG(14:0/24:1(15Z)/24:1(15Z)); TG(14:0/24:1(15Z)/18:2(9Z,12Z)); TG(14:0/24:1(15Z)/18:3(6Z,9Z,12Z)); TG(14:0/24:1(15Z)/20:2n6); TG(14:0/24:1(15Z)/20:3n6); TG(14:0/24:1(15Z)/20:4(5Z,8Z,11Z,14Z)); TG(14:0/24:1(15Z)/22:2(13Z,16Z)); TG(14:0/24:1(15Z)/22:4(7Z,10Z,13Z,16Z)); TG(14:0/24:1(15Z)/22:5(4Z,7Z,10Z,13Z,16Z)); TG(14:0/24:1(15Z)/18:3(9Z,12Z,15Z)); TG(14:0/24:1(15Z)/18:4(6Z,9Z,12Z,15Z)); TG(14:0/24:1(15Z)/20:4(8Z,11Z,14Z,17Z)); TG(14:0/24:1(15Z)/20:5(5Z,8Z,11Z,14Z,17Z)); TG(14:0/24:1(15Z)/22:5(7Z,10Z,13Z,16Z,19Z)); TG(14:0/24:1(15Z)/22:6(4Z,7Z,10Z,13Z,16Z,19Z)); TG(14:0/24:1(15Z)/O-18:0); TG(14:0/18:2(9Z,12Z)/14:0); TG(14:0/18:2(9Z,12Z)/15:0); TG(14:0/18:2(9Z,12Z)/16:0); TG(14:0/18:2(9Z,12Z)/18:0); TG(14:0/18:2(9Z,12Z)/20:0); TG(14:0/18:2(9Z,12Z)/22:0); TG(14:0/18:2(9Z,12Z)/24:0); TG(14:0/18:2(9Z,12Z)/14:1(9Z)); TG(14:0/18:2(9Z,12Z)/16:1(9Z)); TG(14:0/18:2(9Z,12Z)/18:1(11Z)); TG(14:0/18:2(9Z,12Z)/18:1(9Z)); TG(14:0/18:2(9Z,12Z)/20:1(11Z)); TG(14:0/18:2(9Z,12Z)/20:3(5Z,8Z,11Z)); TG(14:0/18:2(9Z,12Z)/22:1(13Z)); TG(14:0/18:2(9Z,12Z)/24:1(15Z)); TG(14:0/18:2(9Z,12Z)/18:2(9Z,12Z)); TG(14:0/18:2(9Z,12Z)/18:3(6Z,9Z,12Z)); TG(14:0/18:2(9Z,12Z)/20:2n6); TG(14:0/18:2(9Z,12Z)/20:3n6); TG(14:0/18:2(9Z,12Z)/20:4(5Z,8Z,11Z,14Z)); TG(14:0/18:2(9Z,12Z)/22:2(13Z,16Z)); TG(14:0/18:2(9Z,12Z)/22:4(7Z,10Z,13Z,16Z)); TG(14:0/18:2(9Z,12Z)/22:5(4Z,7Z,10Z,13Z,16Z)); TG(14:0/18:2(9Z,12Z)/18:3(9Z,12Z,15Z)); TG(14:0/18:2(9Z,12Z)/18:4(6Z,9Z,12Z,15Z)); TG(14:0/18:2(9Z,12Z)/20:4(8Z,11Z,14Z,17Z)); TG(14:0/18:2(9Z,12Z)/20:5(5Z,8Z,11Z,14Z,17Z)); TG(14:0/18:2(9Z,12Z)/22:5(7Z,10Z,13Z,16Z,19Z)); TG(14:0/18:2(9Z,12Z)/22:6(4Z,7Z,10Z,13Z,16Z,19Z)); TG(14:0/18:2(9Z,12Z)/O-18:0); TG(14:0/18:3(6Z,9Z,12Z)/14:0); TG(14:0/18:3(6Z,9Z,12Z)/15:0); TG(14:0/18:3(6Z,9Z,12Z)/16:0); TG(14:0/18:3(6Z,9Z,12Z)/18:0); TG(14:0/18:3(6Z,9Z,12Z)/20:0); TG(14:0/18:3(6Z,9Z,12Z)/22:0); TG(14:0/18:3(6Z,9Z,12Z)/24:0); TG(14:0/18:3(6Z,9Z,12Z)/14:1(9Z)); TG(14:0/18:3(6Z,9Z,12Z)/16:1(9Z)); TG(14:0/18:3(6Z,9Z,12Z)/18:1(11Z)); TG(14:0/18:3(6Z,9Z,12Z)/18:1(9Z)); TG(14:0/18:3(6Z,9Z,12Z)/20:1(11Z)); TG(14:0/18:3(6Z,9Z,12Z)/20:3(5Z,8Z,11Z)); TG(14:0/18:3(6Z,9Z,12Z)/22:1(13Z)); TG(14:0/18:3(6Z,9Z,12Z)/24:1(15Z)); TG(14:0/18:3(6Z,9Z,12Z)/18:2(9Z,12Z)); TG(14:0/18:3(6Z,9Z,12Z)/18:3(6Z,9Z,12Z)); TG(14:0/18:3(6Z,9Z,12Z)/20:2n6); TG(14:0/18:3(6Z,9Z,12Z)/20:3n6); TG(14:0/18:3(6Z,9Z,12Z)/20:4(5Z,8Z,11Z,14Z)); TG(14:0/18:3(6Z,9Z,12Z)/22:2(13Z,16Z)); TG(14:0/18:3(6Z,9Z,12Z)/22:4(7Z,10Z,13Z,16Z)); TG(14:0/18:3(6Z,9Z,12Z)/22:5(4Z,7Z,10Z,13Z,16Z)); TG(14:0/18:3(6Z,9Z,12Z)/18:3(9Z,12Z,15Z)); TG(14:0/18:3(6Z,9Z,12Z)/18:4(6Z,9Z,12Z,15Z)); TG(14:0/18:3(6Z,9Z,12Z)/20:4(8Z,11Z,14Z,17Z)); TG(14:0/18:3(6Z,9Z,12Z)/20:5(5Z,8Z,11Z,14Z,17Z)); TG(14:0/18:3(6Z,9Z,12Z)/22:5(7Z,10Z,13Z,16Z,19Z)); TG(14:0/18:3(6Z,9Z,12Z)/22:6(4Z,7Z,10Z,13Z,16Z,19Z)); TG(14:0/18:3(6Z,9Z,12Z)/O-18:0); TG(14:0/20:2n6/14:0); TG(14:0/20:2n6/15:0); TG(14:0/20:2n6/16:0); TG(14:0/20:2n6/18:0); TG(14:0/20:2n6/20:0); TG(14:0/20:2n6/22:0); TG(14:0/20:2n6/24:0); TG(14:0/20:2n6/14:1(9Z)); TG(14:0/20:2n6/16:1(9Z)); TG(14:0/20:2n6/18:1(11Z)); TG(14:0/20:2n6/18:1(9Z)); TG(14:0/20:2n6/20:1(11Z)); TG(14:0/20:2n6/20:3(5Z,8Z,11Z)); TG(14:0/20:2n6/22:1(13Z)); TG(14:0/20:2n6/24:1(15Z)); TG(14:0/20:2n6/18:2(9Z,12Z)); TG(14:0/20:2n6/18:3(6Z,9Z,12Z)); TG(14:0/20:2n6/20:2n6); TG(14:0/20:2n6/20:3n6); TG(14:0/20:2n6/20:4(5Z,8Z,11Z,14Z)); TG(14:0/20:2n6/22:2(13Z,16Z)); TG(14:0/20:2n6/22:4(7Z,10Z,13Z,16Z)); TG(14:0/20:2n6/22:5(4Z,7Z,10Z,13Z,16Z)); TG(14:0/20:2n6/18:3(9Z,12Z,15Z)); TG(14:0/20:2n6/18:4(6Z,9Z,12Z,15Z)); TG(14:0/20:2n6/20:4(8Z,11Z,14Z,17Z)); TG(14:0/20:2n6/20:5(5Z,8Z,11Z,14Z,17Z)); TG(14:0/20:2n6/22:5(7Z,10Z,13Z,16Z,19Z)); TG(14:0/20:2n6/22:6(4Z,7Z,10Z,13Z,16Z,19Z)); TG(14:0/20:2n6/O-18:0); TG(14:0/20:3n6/14:0); TG(14:0/20:3n6/15:0); TG(14:0/20:3n6/16:0); TG(14:0/20:3n6/18:0); TG(14:0/20:3n6/20:0); TG(14:0/20:3n6/22:0); TG(14:0/20:3n6/24:0); TG(14:0/20:3n6/14:1(9Z)); TG(14:0/20:3n6/16:1(9Z)); TG(14:0/20:3n6/18:1(11Z)); TG(14:0/20:3n6/18:1(9Z)); TG(14:0/20:3n6/20:1(11Z)); TG(14:0/20:3n6/20:3(5Z,8Z,11Z)); TG(14:0/20:3n6/22:1(13Z)); TG(14:0/20:3n6/24:1(15Z)); TG(14:0/20:3n6/18:2(9Z,12Z)); TG(14:0/20:3n6/18:3(6Z,9Z,12Z)); TG(14:0/20:3n6/20:2n6); TG(14:0/20:3n6/20:3n6); TG(14:0/20:3n6/20:4(5Z,8Z,11Z,14Z)); TG(14:0/20:3n6/22:2(13Z,16Z)); TG(14:0/20:3n6/22:4(7Z,10Z,13Z,16Z)); TG(14:0/20:3n6/22:5(4Z,7Z,10Z,13Z,16Z)); TG(14:0/20:3n6/18:3(9Z,12Z,15Z)); TG(14:0/20:3n6/18:4(6Z,9Z,12Z,15Z)); TG(14:0/20:3n6/20:4(8Z,11Z,14Z,17Z)); TG(14:0/20:3n6/20:5(5Z,8Z,11Z,14Z,17Z)); TG(14:0/20:3n6/22:5(7Z,10Z,13Z,16Z,19Z)); TG(14:0/20:3n6/22:6(4Z,7Z,10Z,13Z,16Z,19Z)); TG(14:0/20:3n6/O-18:0); TG(14:0/20:4(5Z,8Z,11Z,14Z)/14:0); TG(14:0/20:4(5Z,8Z,11Z,14Z)/15:0); TG(14:0/20:4(5Z,8Z,11Z,14Z)/16:0); TG(14:0/20:4(5Z,8Z,11Z,14Z)/18:0); TG(14:0/20:4(5Z,8Z,11Z,14Z)/20:0); TG(14:0/20:4(5Z,8Z,11Z,14Z)/22:0); TG(14:0/20:4(5Z,8Z,11Z,14Z)/24:0); TG(14:0/20:4(5Z,8Z,11Z,14Z)/14:1(9Z)); TG(14:0/20:4(5Z,8Z,11Z,14Z)/16:1(9Z)); TG(14:0/20:4(5Z,8Z,11Z,14Z)/18:1(11Z)); TG(14:0/20:4(5Z,8Z,11Z,14Z)/18:1(9Z)); TG(14:0/20:4(5Z,8Z,11Z,14Z)/20:1(11Z)); TG(14:0/20:4(5Z,8Z,11Z,14Z)/20:3(5Z,8Z,11Z)); TG(14:0/20:4(5Z,8Z,11Z,14Z)/22:1(13Z)); TG(14:0/20:4(5Z,8Z,11Z,14Z)/24:1(15Z)); TG(14:0/20:4(5Z,8Z,11Z,14Z)/18:2(9Z,12Z)); TG(14:0/20:4(5Z,8Z,11Z,14Z)/18:3(6Z,9Z,12Z)); TG(14:0/20:4(5Z,8Z,11Z,14Z)/20:2n6); TG(14:0/20:4(5Z,8Z,11Z,14Z)/20:3n6); TG(14:0/20:4(5Z,8Z,11Z,14Z)/20:4(5Z,8Z,11Z,14Z)); TG(14:0/20:4(5Z,8Z,11Z,14Z)/22:2(13Z,16Z)); TG(14:0/20:4(5Z,8Z,11Z,14Z)/22:4(7Z,10Z,13Z,16Z)); TG(14:0/20:4(5Z,8Z,11Z,14Z)/22:5(4Z,7Z,10Z,13Z,16Z)); TG(14:0/20:4(5Z,8Z,11Z,14Z)/18:3(9Z,12Z,15Z)); TG(14:0/20:4(5Z,8Z,11Z,14Z)/18:4(6Z,9Z,12Z,15Z)); TG(14:0/20:4(5Z,8Z,11Z,14Z)/20:4(8Z,11Z,14Z,17Z)); TG(14:0/20:4(5Z,8Z,11Z,14Z)/20:5(5Z,8Z,11Z,14Z,17Z)); TG(14:0/20:4(5Z,8Z,11Z,14Z)/22:5(7Z,10Z,13Z,16Z,19Z)); TG(14:0/20:4(5Z,8Z,11Z,14Z)/22:6(4Z,7Z,10Z,13Z,16Z,19Z)); TG(14:0/20:4(5Z,8Z,11Z,14Z)/O-18:0); TG(14:0/22:2(13Z,16Z)/14:0); TG(14:0/22:2(13Z,16Z)/15:0); TG(14:0/22:2(13Z,16Z)/16:0); TG(14:0/22:2(13Z,16Z)/18:0); TG(14:0/22:2(13Z,16Z)/20:0); TG(14:0/22:2(13Z,16Z)/22:0); TG(14:0/22:2(13Z,16Z)/24:0); TG(14:0/22:2(13Z,16Z)/14:1(9Z)); TG(14:0/22:2(13Z,16Z)/16:1(9Z)); TG(14:0/22:2(13Z,16Z)/18:1(11Z)); TG(14:0/22:2(13Z,16Z)/18:1(9Z)); TG(14:0/22:2(13Z,16Z)/20:1(11Z)); TG(14:0/22:2(13Z,16Z)/20:3(5Z,8Z,11Z)); TG(14:0/22:2(13Z,16Z)/22:1(13Z)); TG(14:0/22:2(13Z,16Z)/24:1(15Z)); TG(14:0/22:2(13Z,16Z)/18:2(9Z,12Z)); TG(14:0/22:2(13Z,16Z)/18:3(6Z,9Z,12Z)); TG(14:0/22:2(13Z,16Z)/20:2n6); TG(14:0/22:2(13Z,16Z)/20:3n6); TG(14:0/22:2(13Z,16Z)/20:4(5Z,8Z,11Z,14Z)); TG(14:0/22:2(13Z,16Z)/22:2(13Z,16Z)); TG(14:0/22:2(13Z,16Z)/22:4(7Z,10Z,13Z,16Z)); TG(14:0/22:2(13Z,16Z)/22:5(4Z,7Z,10Z,13Z,16Z)); TG(14:0/22:2(13Z,16Z)/18:3(9Z,12Z,15Z)); TG(14:0/22:2(13Z,16Z)/18:4(6Z,9Z,12Z,15Z)); TG(14:0/22:2(13Z,16Z)/20:4(8Z,11Z,14Z,17Z)); TG(14:0/22:2(13Z,16Z)/20:5(5Z,8Z,11Z,14Z,17Z)); TG(14:0/22:2(13Z,16Z)/22:5(7Z,10Z,13Z,16Z,19Z)); TG(14:0/22:2(13Z,16Z)/22:6(4Z,7Z,10Z,13Z,16Z,19Z)); TG(14:0/22:2(13Z,16Z)/O-18:0); TG(14:0/22:4(7Z,10Z,13Z,16Z)/14:0); TG(14:0/22:4(7Z,10Z,13Z,16Z)/15:0); TG(14:0/22:4(7Z,10Z,13Z,16Z)/16:0); TG(14:0/22:4(7Z,10Z,13Z,16Z)/18:0); TG(14:0/22:4(7Z,10Z,13Z,16Z)/20:0); TG(14:0/22:4(7Z,10Z,13Z,16Z)/22:0); TG(14:0/22:4(7Z,10Z,13Z,16Z)/24:0); TG(14:0/22:4(7Z,10Z,13Z,16Z)/14:1(9Z)); TG(14:0/22:4(7Z,10Z,13Z,16Z)/16:1(9Z)); TG(14:0/22:4(7Z,10Z,13Z,16Z)/18:1(11Z)); TG(14:0/22:4(7Z,10Z,13Z,16Z)/18:1(9Z)); TG(14:0/22:4(7Z,10Z,13Z,16Z)/20:1(11Z)); TG(14:0/22:4(7Z,10Z,13Z,16Z)/20:3(5Z,8Z,11Z)); TG(14:0/22:4(7Z,10Z,13Z,16Z)/22:1(13Z)); TG(14:0/22:4(7Z,10Z,13Z,16Z)/24:1(15Z)); TG(14:0/22:4(7Z,10Z,13Z,16Z)/18:2(9Z,12Z)); TG(14:0/22:4(7Z,10Z,13Z,16Z)/18:3(6Z,9Z,12Z)); TG(14:0/22:4(7Z,10Z,13Z,16Z)/20:2n6); TG(14:0/22:4(7Z,10Z,13Z,16Z)/20:3n6); TG(14:0/22:4(7Z,10Z,13Z,16Z)/20:4(5Z,8Z,11Z,14Z)); TG(14:0/22:4(7Z,10Z,13Z,16Z)/22:2(13Z,16Z)); TG(14:0/22:4(7Z,10Z,13Z,16Z)/22:4(7Z,10Z,13Z,16Z)); TG(14:0/22:4(7Z,10Z,13Z,16Z)/22:5(4Z,7Z,10Z,13Z,16Z)); TG(14:0/22:4(7Z,10Z,13Z,16Z)/18:3(9Z,12Z,15Z)); TG(14:0/22:4(7Z,10Z,13Z,16Z)/18:4(6Z,9Z,12Z,15Z)); TG(14:0/22:4(7Z,10Z,13Z,16Z)/20:4(8Z,11Z,14Z,17Z)); TG(14:0/22:4(7Z,10Z,13Z,16Z)/20:5(5Z,8Z,11Z,14Z,17Z)); TG(14:0/22:4(7Z,10Z,13Z,16Z)/22:5(7Z,10Z,13Z,16Z,19Z)); TG(14:0/22:4(7Z,10Z,13Z,16Z)/22:6(4Z,7Z,10Z,13Z,16Z,19Z)); TG(14:0/22:4(7Z,10Z,13Z,16Z)/O-18:0); TG(14:0/22:5(4Z,7Z,10Z,13Z,16Z)/14:0); TG(14:0/22:5(4Z,7Z,10Z,13Z,16Z)/15:0); TG(14:0/22:5(4Z,7Z,10Z,13Z,16Z)/16:0); TG(14:0/22:5(4Z,7Z,10Z,13Z,16Z)/18:0); TG(14:0/22:5(4Z,7Z,10Z,13Z,16Z)/20:0); TG(14:0/22:5(4Z,7Z,10Z,13Z,16Z)/22:0); TG(14:0/22:5(4Z,7Z,10Z,13Z,16Z)/24:0); TG(14:0/22:5(4Z,7Z,10Z,13Z,16Z)/14:1(9Z)); TG(14:0/22:5(4Z,7Z,10Z,13Z,16Z)/16:1(9Z)); TG(14:0/22:5(4Z,7Z,10Z,13Z,16Z)/18:1(11Z)); TG(14:0/22:5(4Z,7Z,10Z,13Z,16Z)/18:1(9Z)); TG(14:0/22:5(4Z,7Z,10Z,13Z,16Z)/20:1(11Z)); TG(14:0/22:5(4Z,7Z,10Z,13Z,16Z)/20:3(5Z,8Z,11Z)); TG(14:0/22:5(4Z,7Z,10Z,13Z,16Z)/22:1(13Z)); TG(14:0/22:5(4Z,7Z,10Z,13Z,16Z)/24:1(15Z)); TG(14:0/22:5(4Z,7Z,10Z,13Z,16Z)/18:2(9Z,12Z)); TG(14:0/22:5(4Z,7Z,10Z,13Z,16Z)/18:3(6Z,9Z,12Z)); TG(14:0/22:5(4Z,7Z,10Z,13Z,16Z)/20:2n6); TG(14:0/22:5(4Z,7Z,10Z,13Z,16Z)/20:3n6); TG(14:0/22:5(4Z,7Z,10Z,13Z,16Z)/20:4(5Z,8Z,11Z,14Z)); TG(14:0/22:5(4Z,7Z,10Z,13Z,16Z)/22:2(13Z,16Z)); TG(14:0/22:5(4Z,7Z,10Z,13Z,16Z)/22:4(7Z,10Z,13Z,16Z)); TG(14:0/22:5(4Z,7Z,10Z,13Z,16Z)/22:5(4Z,7Z,10Z,13Z,16Z)); TG(14:0/22:5(4Z,7Z,10Z,13Z,16Z)/18:3(9Z,12Z,15Z)); TG(14:0/22:5(4Z,7Z,10Z,13Z,16Z)/18:4(6Z,9Z,12Z,15Z)); TG(14:0/22:5(4Z,7Z,10Z,13Z,16Z)/20:4(8Z,11Z,14Z,17Z)); TG(14:0/22:5(4Z,7Z,10Z,13Z,16Z)/20:5(5Z,8Z,11Z,14Z,17Z)); TG(14:0/22:5(4Z,7Z,10Z,13Z,16Z)/22:5(7Z,10Z,13Z,16Z,19Z)); TG(14:0/22:5(4Z,7Z,10Z,13Z,16Z)/22:6(4Z,7Z,10Z,13Z,16Z,19Z)); TG(14:0/22:5(4Z,7Z,10Z,13Z,16Z)/O-18:0); TG(14:0/18:3(9Z,12Z,15Z)/14:0); TG(14:0/18:3(9Z,12Z,15Z)/15:0); TG(14:0/18:3(9Z,12Z,15Z)/16:0); TG(14:0/18:3(9Z,12Z,15Z)/18:0); TG(14:0/18:3(9Z,12Z,15Z)/20:0); TG(14:0/18:3(9Z,12Z,15Z)/22:0); TG(14:0/18:3(9Z,12Z,15Z)/24:0); TG(14:0/18:3(9Z,12Z,15Z)/14:1(9Z)); TG(14:0/18:3(9Z,12Z,15Z)/16:1(9Z)); TG(14:0/18:3(9Z,12Z,15Z)/18:1(11Z)); TG(14:0/18:3(9Z,12Z,15Z)/18:1(9Z)); TG(14:0/18:3(9Z,12Z,15Z)/20:1(11Z)); TG(14:0/18:3(9Z,12Z,15Z)/20:3(5Z,8Z,11Z)); TG(14:0/18:3(9Z,12Z,15Z)/22:1(13Z)); TG(14:0/18:3(9Z,12Z,15Z)/24:1(15Z)); TG(14:0/18:3(9Z,12Z,15Z)/18:2(9Z,12Z)); TG(14:0/18:3(9Z,12Z,15Z)/18:3(6Z,9Z,12Z)); TG(14:0/18:3(9Z,12Z,15Z)/20:2n6); TG(14:0/18:3(9Z,12Z,15Z)/20:3n6); TG(14:0/18:3(9Z,12Z,15Z)/20:4(5Z,8Z,11Z,14Z)); TG(14:0/18:3(9Z,12Z,15Z)/22:2(13Z,16Z)); TG(14:0/18:3(9Z,12Z,15Z)/22:4(7Z,10Z,13Z,16Z)); TG(14:0/18:3(9Z,12Z,15Z)/22:5(4Z,7Z,10Z,13Z,16Z)); TG(14:0/18:3(9Z,12Z,15Z)/18:3(9Z,12Z,15Z)); TG(14:0/18:3(9Z,12Z,15Z)/18:4(6Z,9Z,12Z,15Z)); TG(14:0/18:3(9Z,12Z,15Z)/20:4(8Z,11Z,14Z,17Z)); TG(14:0/18:3(9Z,12Z,15Z)/20:5(5Z,8Z,11Z,14Z,17Z)); TG(14:0/18:3(9Z,12Z,15Z)/22:5(7Z,10Z,13Z,16Z,19Z)); TG(14:0/18:3(9Z,12Z,15Z)/22:6(4Z,7Z,10Z,13Z,16Z,19Z)); TG(14:0/18:3(9Z,12Z,15Z)/O-18:0); TG(14:0/18:4(6Z,9Z,12Z,15Z)/14:0); TG(14:0/18:4(6Z,9Z,12Z,15Z)/15:0); TG(14:0/18:4(6Z,9Z,12Z,15Z)/16:0); TG(14:0/18:4(6Z,9Z,12Z,15Z)/18:0); TG(14:0/18:4(6Z,9Z,12Z,15Z)/20:0); TG(14:0/18:4(6Z,9Z,12Z,15Z)/22:0); TG(14:0/18:4(6Z,9Z,12Z,15Z)/24:0); TG(14:0/18:4(6Z,9Z,12Z,15Z)/14:1(9Z)); TG(14:0/18:4(6Z,9Z,12Z,15Z)/16:1(9Z)); TG(14:0/18:4(6Z,9Z,12Z,15Z)/18:1(11Z)); TG(14:0/18:4(6Z,9Z,12Z,15Z)/18:1(9Z)); TG(14:0/18:4(6Z,9Z,12Z,15Z)/20:1(11Z)); TG(14:0/18:4(6Z,9Z,12Z,15Z)/20:3(5Z,8Z,11Z)); TG(14:0/18:4(6Z,9Z,12Z,15Z)/22:1(13Z)); TG(14:0/18:4(6Z,9Z,12Z,15Z)/24:1(15Z)); TG(14:0/18:4(6Z,9Z,12Z,15Z)/18:2(9Z,12Z)); TG(14:0/18:4(6Z,9Z,12Z,15Z)/18:3(6Z,9Z,12Z)); TG(14:0/18:4(6Z,9Z,12Z,15Z)/20:2n6); TG(14:0/18:4(6Z,9Z,12Z,15Z)/20:3n6); TG(14:0/18:4(6Z,9Z,12Z,15Z)/20:4(5Z,8Z,11Z,14Z)); TG(14:0/18:4(6Z,9Z,12Z,15Z)/22:2(13Z,16Z)); TG(14:0/18:4(6Z,9Z,12Z,15Z)/22:4(7Z,10Z,13Z,16Z)); TG(14:0/18:4(6Z,9Z,12Z,15Z)/22:5(4Z,7Z,10Z,13Z,16Z)); TG(14:0/18:4(6Z,9Z,12Z,15Z)/18:3(9Z,12Z,15Z)); TG(14:0/18:4(6Z,9Z,12Z,15Z)/18:4(6Z,9Z,12Z,15Z)); TG(14:0/18:4(6Z,9Z,12Z,15Z)/20:4(8Z,11Z,14Z,17Z)); TG(14:0/18:4(6Z,9Z,12Z,15Z)/20:5(5Z,8Z,11Z,14Z,17Z)); TG(14:0/18:4(6Z,9Z,12Z,15Z)/22:5(7Z,10Z,13Z,16Z,19Z)); TG(14:0/18:4(6Z,9Z,12Z,15Z)/22:6(4Z,7Z,10Z,13Z,16Z,19Z)); TG(14:0/18:4(6Z,9Z,12Z,15Z)/O-18:0); TG(14:0/20:4(8Z,11Z,14Z,17Z)/14:0); TG(14:0/20:4(8Z,11Z,14Z,17Z)/15:0); TG(14:0/20:4(8Z,11Z,14Z,17Z)/16:0); TG(14:0/20:4(8Z,11Z,14Z,17Z)/18:0); TG(14:0/20:4(8Z,11Z,14Z,17Z)/20:0); TG(14:0/20:4(8Z,11Z,14Z,17Z)/22:0); TG(14:0/20:4(8Z,11Z,14Z,17Z)/24:0); TG(14:0/20:4(8Z,11Z,14Z,17Z)/14:1(9Z)); TG(14:0/20:4(8Z,11Z,14Z,17Z)/16:1(9Z)); TG(14:0/20:4(8Z,11Z,14Z,17Z)/18:1(11Z)); TG(14:0/20:4(8Z,11Z,14Z,17Z)/18:1(9Z)); TG(14:0/20:4(8Z,11Z,14Z,17Z)/20:1(11Z)); TG(14:0/20:4(8Z,11Z,14Z,17Z)/20:3(5Z,8Z,11Z)); TG(14:0/20:4(8Z,11Z,14Z,17Z)/22:1(13Z)); TG(14:0/20:4(8Z,11Z,14Z,17Z)/24:1(15Z)); TG(14:0/20:4(8Z,11Z,14Z,17Z)/18:2(9Z,12Z)); TG(14:0/20:4(8Z,11Z,14Z,17Z)/18:3(6Z,9Z,12Z)); TG(14:0/20:4(8Z,11Z,14Z,17Z)/20:2n6); TG(14:0/20:4(8Z,11Z,14Z,17Z)/20:3n6); TG(14:0/20:4(8Z,11Z,14Z,17Z)/20:4(5Z,8Z,11Z,14Z)); TG(14:0/20:4(8Z,11Z,14Z,17Z)/22:2(13Z,16Z)); TG(14:0/20:4(8Z,11Z,14Z,17Z)/22:4(7Z,10Z,13Z,16Z)); TG(14:0/20:4(8Z,11Z,14Z,17Z)/22:5(4Z,7Z,10Z,13Z,16Z)); TG(14:0/20:4(8Z,11Z,14Z,17Z)/18:3(9Z,12Z,15Z)); TG(14:0/20:4(8Z,11Z,14Z,17Z)/18:4(6Z,9Z,12Z,15Z)); TG(14:0/20:4(8Z,11Z,14Z,17Z)/20:4(8Z,11Z,14Z,17Z)); TG(14:0/20:4(8Z,11Z,14Z,17Z)/20:5(5Z,8Z,11Z,14Z,17Z)); TG(14:0/20:4(8Z,11Z,14Z,17Z)/22:5(7Z,10Z,13Z,16Z,19Z)); TG(14:0/20:4(8Z,11Z,14Z,17Z)/22:6(4Z,7Z,10Z,13Z,16Z,19Z)); TG(14:0/20:4(8Z,11Z,14Z,17Z)/O-18:0); TG(14:0/20:5(5Z,8Z,11Z,14Z,17Z)/14:0); TG(14:0/20:5(5Z,8Z,11Z,14Z,17Z)/15:0); TG(14:0/20:5(5Z,8Z,11Z,14Z,17Z)/16:0); TG(14:0/20:5(5Z,8Z,11Z,14Z,17Z)/18:0); TG(14:0/20:5(5Z,8Z,11Z,14Z,17Z)/20:0); TG(14:0/20:5(5Z,8Z,11Z,14Z,17Z)/22:0); TG(14:0/20:5(5Z,8Z,11Z,14Z,17Z)/24:0); TG(14:0/20:5(5Z,8Z,11Z,14Z,17Z)/14:1(9Z)); TG(14:0/20:5(5Z,8Z,11Z,14Z,17Z)/16:1(9Z)); TG(14:0/20:5(5Z,8Z,11Z,14Z,17Z)/18:1(11Z)); TG(14:0/20:5(5Z,8Z,11Z,14Z,17Z)/18:1(9Z)); TG(14:0/20:5(5Z,8Z,11Z,14Z,17Z)/20:1(11Z)); TG(14:0/20:5(5Z,8Z,11Z,14Z,17Z)/20:3(5Z,8Z,11Z)); TG(14:0/20:5(5Z,8Z,11Z,14Z,17Z)/22:1(13Z)); TG(14:0/20:5(5Z,8Z,11Z,14Z,17Z)/24:1(15Z)); TG(14:0/20:5(5Z,8Z,11Z,14Z,17Z)/18:2(9Z,12Z)); TG(14:0/20:5(5Z,8Z,11Z,14Z,17Z)/18:3(6Z,9Z,12Z)); TG(14:0/20:5(5Z,8Z,11Z,14Z,17Z)/20:2n6); TG(14:0/20:5(5Z,8Z,11Z,14Z,17Z)/20:3n6); TG(14:0/20:5(5Z,8Z,11Z,14Z,17Z)/20:4(5Z,8Z,11Z,14Z)); TG(14:0/20:5(5Z,8Z,11Z,14Z,17Z)/22:2(13Z,16Z)); TG(14:0/20:5(5Z,8Z,11Z,14Z,17Z)/22:4(7Z,10Z,13Z,16Z)); TG(14:0/20:5(5Z,8Z,11Z,14Z,17Z)/22:5(4Z,7Z,10Z,13Z,16Z)); TG(14:0/20:5(5Z,8Z,11Z,14Z,17Z)/18:3(9Z,12Z,15Z)); TG(14:0/20:5(5Z,8Z,11Z,14Z,17Z)/18:4(6Z,9Z,12Z,15Z)); TG(14:0/20:5(5Z,8Z,11Z,14Z,17Z)/20:4(8Z,11Z,14Z,17Z)); TG(14:0/20:5(5Z,8Z,11Z,14Z,17Z)/20:5(5Z,8Z,11Z,14Z,17Z)); TG(14:0/20:5(5Z,8Z,11Z,14Z,17Z)/22:5(7Z,10Z,13Z,16Z,19Z)); TG(14:0/20:5(5Z,8Z,11Z,14Z,17Z)/22:6(4Z,7Z,10Z,13Z,16Z,19Z)); TG(14:0/20:5(5Z,8Z,11Z,14Z,17Z)/O-18:0); TG(14:0/22:5(7Z,10Z,13Z,16Z,19Z)/14:0); TG(14:0/22:5(7Z,10Z,13Z,16Z,19Z)/15:0); TG(14:0/22:5(7Z,10Z,13Z,16Z,19Z)/16:0); TG(14:0/22:5(7Z,10Z,13Z,16Z,19Z)/18:0); TG(14:0/22:5(7Z,10Z,13Z,16Z,19Z)/20:0); TG(14:0/22:5(7Z,10Z,13Z,16Z,19Z)/22:0); TG(14:0/22:5(7Z,10Z,13Z,16Z,19Z)/24:0)